54571.0 (lanl/friendlyNets): Citrate cycle (TCA cycle)
Organism: Streptomyces venezuelae
12 reactions and 12 genes.
The model file names no subsystems; reactions are grouped by the subsystem or pathway that their identifiers have in BiGG, VMH, KEGG or MetaCyc, so a group may be only a fragment of its pathway.

1. (S)-malate:NAD+ oxidoreductase (rxn00248_c0), EC 1.1.1.299, 1.1.1.37
   L-Malate + NAD <-> NADH + Oxaloacetate + H+  (cytosol)
   Genes: WP_015035685.1

2. acetyl-CoA:oxaloacetate C-acetyltransferase (thioester-hydrolysing) (rxn00256_c0), EC 2.3.3.1, 2.3.3.16, 2.3.3.3
   H2O + Acetyl-CoA + Oxaloacetate -> CoA + H+ + Citrate  (cytosol)
   Genes: WP_015035402.1 or WP_041662413.1

3. citrate hydro-lyase (cis-aconitate-forming) (rxn00974_c0), EC 4.2.1.3, 4.2.1.4
   Citrate <-> H2O + cis-Aconitate  (cytosol)
   Genes: WP_041663018.1

4. isocitrate hydro-lyase (cis-aconitate-forming) (rxn01388_c0), EC 4.2.1.3
   Isocitrate <-> cis-Aconitate + H2O  (cytosol)
   Genes: WP_041663018.1

5. Succinate:CoA ligase (ADP-forming) (rxn00285_c0), EC 6.2.1.5
   ATP + CoA + Succinate -> ADP + Phosphate + Succinyl-CoA  (cytosol)
   Genes: WP_015035673.1 and WP_041662784.1

6. succinyl-CoA:enzyme N6-(dihydrolipoyl)lysine S-succinyltransferase (rxn01872_c0), EC 2.3.1.61
   Succinyl-CoA + Dihydrolipoamide <-> CoA + S-Succinyldihydrolipoamide  (cytosol)
   Genes: WP_015036151.1

7. 3-Carboxy-1-hydroxypropyl-ThPP:lipoamde (rxn02376_c0), EC 1.2.4.2
   3-Carboxy-1-hydroxypropyl-ThPP + Lipoamide <-> S-Succinyldihydrolipoamide + TPP  (cytosol)
   Genes: WP_015036151.1

8. 2-Oxoglutarate:Thiamin diphosphate 2-oxidoreductase(decarboxylating (rxn00441_c0), EC 1.2.4.2
   2-Oxoglutarate + TPP + H+ -> CO2 + 3-Carboxy-1-hydroxypropyl-ThPP  (cytosol)
   Genes: WP_015036151.1

9. (S)-malate hydro-lyase (fumarate-forming) (rxn00799_c0), EC 4.2.1.2
   L-Malate <-> H2O + Fumarate  (cytosol)
   Genes: WP_015035900.1 or WP_015035895.1

10. Isocitrate:NADP+ oxidoreductase (decarboxylating) (rxn01387_c0), EC 1.1.1.42
   NADP + Isocitrate <-> NADPH + H+ + Oxalosuccinate  (cytosol)
   Genes: WP_015031642.1

11. oxalosuccinate carboxy-lyase (2-oxoglutarate-forming) (rxn00199_c0), EC 1.1.1.42, 4.1.1.-
   Oxalosuccinate + H+ -> 2-Oxoglutarate + CO2  (cytosol)
   Genes: WP_015031642.1

12. 2-oxoglutarate:ferredoxin oxidoreductase (decarboxylating) (rxn14048_c0), EC 1.2.7.3
   CoA + 2-Oxoglutarate + 2 Oxidizedferredoxin -> CO2 + H+ + Succinyl-CoA + 2 Reducedferredoxin  (cytosol)
   Genes: WP_041662762.1 or WP_041662762.1 or WP_015035500.1

Genes: WP_015031642.1, WP_015036151.1, WP_015035685.1, WP_015035673.1, WP_041662784.1, WP_015035900.1, WP_015035895.1, WP_041663018.1, WP_015035402.1, WP_041662413.1, WP_041662762.1, WP_015035500.1